One subsystem of BiGGr 562_28398, a genome-scale metabolic model of Escherichia coli (genome 562.28398): 3 reactions and 2 genes.
The model file names no subsystems; reactions are grouped by the subsystem or pathway that their identifiers have in BiGG, VMH, KEGG or MetaCyc, so a group may be only a fragment of its pathway.

1. guanylate cyclase, EC 4.6.1.1, 4.6.1.2
   GTP(4-) -> 3',5'-cyclic GMP(1-) + diphosphate(3-)  (cytosol)
   Rhea 13665

2. guanosine-5'-triphosphate,3'-diphosphate diphosphatase, EC 3.6.1.11, 3.6.1.40
   guanosine 3'-diphosphate 5'-triphosphate(7-) + water -> hydron + hydrogenphosphate + guanosine 3',5'-bis(diphosphate)(6-)  (cytosol)
   Genes: DIFPJHKF_03778
   Rhea 13073

3. guanine deaminase, EC 3.5.4.3
   guanine + water + hydron -> ammonium + 7H-xanthine  (cytosol)
   Genes: DIFPJHKF_02888

Subsystem: Purine metabolism